One subsystem of wProt1 (hongzhonglu/digital_cell_course), a genome-scale metabolic model of Saccharomyces cerevisiae S288C: 3162 reactions and 378 genes (part 10 of 18).
The model file names no subsystems; reactions are grouped by the subsystem or pathway that their identifiers have in BiGG, VMH, KEGG or MetaCyc, so a group may be only a fragment of its pathway.

1553. PE methyltransferase (1-16:1, 2-18:1), ER membrane (No1)
   9.7012e-06 prot_P05374 [cytoplasm] + pmet_r_2493 [endoplasmic reticulum membrane] → H+ [endoplasmic reticulum membrane] + S-adenosyl-L-homocysteine [endoplasmic reticulum membrane] + phosphatidyl-N-methylethanolamine (1-16:1, 2-18:1) [endoplasmic reticulum membrane]
   Genes: CHO2 [YGR157W]

1554. PE methyltransferase (1-16:1, 2-18:1), ER membrane (No2)
   9.7012e-06 prot_P05375 [cytoplasm] + pmet_r_2493 [endoplasmic reticulum membrane] → H+ [endoplasmic reticulum membrane] + S-adenosyl-L-homocysteine [endoplasmic reticulum membrane] + phosphatidyl-N-methylethanolamine (1-16:1, 2-18:1) [endoplasmic reticulum membrane]
   Genes: OPI3 [YJR073C]

1555. PE methyltransferase (1-18:0, 2-18:1), ER membrane (No1)
   9.7012e-06 prot_P05374 [cytoplasm] + pmet_r_2494 [endoplasmic reticulum membrane] → H+ [endoplasmic reticulum membrane] + S-adenosyl-L-homocysteine [endoplasmic reticulum membrane] + phosphatidyl-N-methylethanolamine (1-18:0, 2-18:1) [endoplasmic reticulum membrane]
   Genes: CHO2 [YGR157W]

1556. PE methyltransferase (1-18:0, 2-18:1), ER membrane (No2)
   9.7012e-06 prot_P05375 [cytoplasm] + pmet_r_2494 [endoplasmic reticulum membrane] → H+ [endoplasmic reticulum membrane] + S-adenosyl-L-homocysteine [endoplasmic reticulum membrane] + phosphatidyl-N-methylethanolamine (1-18:0, 2-18:1) [endoplasmic reticulum membrane]
   Genes: OPI3 [YJR073C]

1557. PE methyltransferase (1-18:1, 2-18:1), ER membrane (No1)
   9.7012e-06 prot_P05374 [cytoplasm] + pmet_r_2495 [endoplasmic reticulum membrane] → H+ [endoplasmic reticulum membrane] + S-adenosyl-L-homocysteine [endoplasmic reticulum membrane] + phosphatidyl-N-methylethanolamine (1-18:1, 2-18:1) [endoplasmic reticulum membrane]
   Genes: CHO2 [YGR157W]

1558. PE methyltransferase (1-18:1, 2-18:1), ER membrane (No2)
   9.7012e-06 prot_P05375 [cytoplasm] + pmet_r_2495 [endoplasmic reticulum membrane] → H+ [endoplasmic reticulum membrane] + S-adenosyl-L-homocysteine [endoplasmic reticulum membrane] + phosphatidyl-N-methylethanolamine (1-18:1, 2-18:1) [endoplasmic reticulum membrane]
   Genes: OPI3 [YJR073C]

1559. cholinephosphotransferase (1-16:0, 2-16:1), ER membrane (No1)
   0.00469755 prot_P22140 [cytoplasm] + pmet_r_2528 [endoplasmic reticulum membrane] → H+ [endoplasmic reticulum membrane] + CMP [endoplasmic reticulum membrane] + phosphatidylcholine (1-16:0, 2-16:1) [endoplasmic reticulum membrane]
   Genes: EPT1 [YHR123W]

1560. phosphatidylcholine (1-16:0, 2-16:1) [endoplasmic reticulum membrane] SLIME rxn
   phosphatidylcholine (1-16:0, 2-16:1) [endoplasmic reticulum membrane] → 0.732035 phosphatidylcholine backbone [endoplasmic reticulum membrane] + 0.256429 C16:0 chain [cytoplasm] + 0.254413 C16:1 chain [cytoplasm]

1561. phosphatidylcholine transport, ER membrane-cytoplasm
   phosphatidylcholine backbone [endoplasmic reticulum membrane] → phosphatidylcholine backbone [cytoplasm]

1562. phosphatidylcholine transport, ER membrane-cytoplasm (reversible)
   phosphatidylcholine backbone [cytoplasm] → phosphatidylcholine backbone [endoplasmic reticulum membrane]

1563. phosphatidylcholine (1-16:0, 2-16:1) transport, ER membrane-lipid particle
   phosphatidylcholine (1-16:0, 2-16:1) [endoplasmic reticulum membrane] → phosphatidylcholine (1-16:0, 2-16:1) [lipid particle]

1564. phosphatidylcholine (1-16:0, 2-16:1) transport, ER membrane-lipid particle (reversible)
   phosphatidylcholine (1-16:0, 2-16:1) [lipid particle] → phosphatidylcholine (1-16:0, 2-16:1) [endoplasmic reticulum membrane]

1565. phosphatidylcholine (1-16:0, 2-16:1) transport, ER membrane-mitochondrial membrane
   phosphatidylcholine (1-16:0, 2-16:1) [endoplasmic reticulum membrane] → phosphatidylcholine (1-16:0, 2-16:1) [mitochondrial membrane]

1566. phosphatidylcholine (1-16:0, 2-16:1) transport, ER membrane-mitochondrial membrane (reversible)
   phosphatidylcholine (1-16:0, 2-16:1) [mitochondrial membrane] → phosphatidylcholine (1-16:0, 2-16:1) [endoplasmic reticulum membrane]

1567. phosphatidylcholine (1-16:0, 2-16:1) transport, ER membrane-cell envelope
   phosphatidylcholine (1-16:0, 2-16:1) [endoplasmic reticulum membrane] → phosphatidylcholine (1-16:0, 2-16:1) [cell envelope]

1568. phosphatidylcholine (1-16:0, 2-16:1) transport, ER membrane-cell envelope (reversible)
   phosphatidylcholine (1-16:0, 2-16:1) [cell envelope] → phosphatidylcholine (1-16:0, 2-16:1) [endoplasmic reticulum membrane]

1569. cholinephosphotransferase (1-16:0, 2-16:1), ER membrane (No2)
   pmet_r_2528 [endoplasmic reticulum membrane] + 0.995619 prot_P17898 [cytoplasm] → H+ [endoplasmic reticulum membrane] + CMP [endoplasmic reticulum membrane] + phosphatidylcholine (1-16:0, 2-16:1) [endoplasmic reticulum membrane]
   Genes: CPT1 [YNL130C]

1570. cholinephosphotransferase (1-16:1, 2-16:1), ER membrane (No1)
   0.00469755 prot_P22140 [cytoplasm] + pmet_r_2529 [endoplasmic reticulum membrane] → H+ [endoplasmic reticulum membrane] + CMP [endoplasmic reticulum membrane] + phosphatidylcholine (1-16:1, 2-16:1) [endoplasmic reticulum membrane]
   Genes: EPT1 [YHR123W]

1571. phosphatidylcholine (1-16:1, 2-16:1) [endoplasmic reticulum membrane] SLIME rxn
   phosphatidylcholine (1-16:1, 2-16:1) [endoplasmic reticulum membrane] → 0.730019 phosphatidylcholine backbone [endoplasmic reticulum membrane] + 0.508826 C16:1 chain [cytoplasm]

1572. phosphatidylcholine (1-16:1, 2-16:1) transport, ER membrane-lipid particle
   phosphatidylcholine (1-16:1, 2-16:1) [endoplasmic reticulum membrane] → phosphatidylcholine (1-16:1, 2-16:1) [lipid particle]

1573. phosphatidylcholine (1-16:1, 2-16:1) transport, ER membrane-lipid particle (reversible)
   phosphatidylcholine (1-16:1, 2-16:1) [lipid particle] → phosphatidylcholine (1-16:1, 2-16:1) [endoplasmic reticulum membrane]

1574. phosphatidylcholine (1-16:1, 2-16:1) transport, ER membrane-mitochondrial membrane
   phosphatidylcholine (1-16:1, 2-16:1) [endoplasmic reticulum membrane] → phosphatidylcholine (1-16:1, 2-16:1) [mitochondrial membrane]

1575. phosphatidylcholine (1-16:1, 2-16:1) transport, ER membrane-mitochondrial membrane (reversible)
   phosphatidylcholine (1-16:1, 2-16:1) [mitochondrial membrane] → phosphatidylcholine (1-16:1, 2-16:1) [endoplasmic reticulum membrane]

1576. phosphatidylcholine (1-16:1, 2-16:1) transport, ER membrane-cell envelope
   phosphatidylcholine (1-16:1, 2-16:1) [endoplasmic reticulum membrane] → phosphatidylcholine (1-16:1, 2-16:1) [cell envelope]

1577. phosphatidylcholine (1-16:1, 2-16:1) transport, ER membrane-cell envelope (reversible)
   phosphatidylcholine (1-16:1, 2-16:1) [cell envelope] → phosphatidylcholine (1-16:1, 2-16:1) [endoplasmic reticulum membrane]

1578. cholinephosphotransferase (1-16:1, 2-16:1), ER membrane (No2)
   0.995619 prot_P17898 [cytoplasm] + pmet_r_2529 [endoplasmic reticulum membrane] → H+ [endoplasmic reticulum membrane] + CMP [endoplasmic reticulum membrane] + phosphatidylcholine (1-16:1, 2-16:1) [endoplasmic reticulum membrane]
   Genes: CPT1 [YNL130C]

1579. cholinephosphotransferase (1-18:0, 2-16:1), ER membrane (No1)
   0.00469755 prot_P22140 [cytoplasm] + pmet_r_2530 [endoplasmic reticulum membrane] → H+ [endoplasmic reticulum membrane] + CMP [endoplasmic reticulum membrane] + phosphatidylcholine (1-18:0, 2-16:1) [endoplasmic reticulum membrane]
   Genes: EPT1 [YHR123W]

1580. phosphatidylcholine (1-18:0, 2-16:1) [endoplasmic reticulum membrane] SLIME rxn
   phosphatidylcholine (1-18:0, 2-16:1) [endoplasmic reticulum membrane] → 0.744089 phosphatidylcholine backbone [endoplasmic reticulum membrane] + 0.254413 C16:1 chain [cytoplasm] + 0.284483 C18:0 chain [cytoplasm]

1581. phosphatidylcholine (1-18:0, 2-16:1) transport, ER membrane-lipid particle
   phosphatidylcholine (1-18:0, 2-16:1) [endoplasmic reticulum membrane] → phosphatidylcholine (1-18:0, 2-16:1) [lipid particle]

1582. phosphatidylcholine (1-18:0, 2-16:1) transport, ER membrane-lipid particle (reversible)
   phosphatidylcholine (1-18:0, 2-16:1) [lipid particle] → phosphatidylcholine (1-18:0, 2-16:1) [endoplasmic reticulum membrane]

1583. phosphatidylcholine (1-18:0, 2-16:1) transport, ER membrane-mitochondrial membrane
   phosphatidylcholine (1-18:0, 2-16:1) [endoplasmic reticulum membrane] → phosphatidylcholine (1-18:0, 2-16:1) [mitochondrial membrane]

1584. phosphatidylcholine (1-18:0, 2-16:1) transport, ER membrane-mitochondrial membrane (reversible)
   phosphatidylcholine (1-18:0, 2-16:1) [mitochondrial membrane] → phosphatidylcholine (1-18:0, 2-16:1) [endoplasmic reticulum membrane]

1585. phosphatidylcholine (1-18:0, 2-16:1) transport, ER membrane-cell envelope
   phosphatidylcholine (1-18:0, 2-16:1) [endoplasmic reticulum membrane] → phosphatidylcholine (1-18:0, 2-16:1) [cell envelope]

1586. phosphatidylcholine (1-18:0, 2-16:1) transport, ER membrane-cell envelope (reversible)
   phosphatidylcholine (1-18:0, 2-16:1) [cell envelope] → phosphatidylcholine (1-18:0, 2-16:1) [endoplasmic reticulum membrane]

1587. cholinephosphotransferase (1-18:0, 2-16:1), ER membrane (No2)
   0.995619 prot_P17898 [cytoplasm] + pmet_r_2530 [endoplasmic reticulum membrane] → H+ [endoplasmic reticulum membrane] + CMP [endoplasmic reticulum membrane] + phosphatidylcholine (1-18:0, 2-16:1) [endoplasmic reticulum membrane]
   Genes: CPT1 [YNL130C]

1588. cholinephosphotransferase (1-18:1, 2-16:1), ER membrane (No1)
   0.00469755 prot_P22140 [cytoplasm] + pmet_r_2531 [endoplasmic reticulum membrane] → H+ [endoplasmic reticulum membrane] + CMP [endoplasmic reticulum membrane] + phosphatidylcholine (1-18:1, 2-16:1) [endoplasmic reticulum membrane]
   Genes: EPT1 [YHR123W]

1589. phosphatidylcholine (1-18:1, 2-16:1) [endoplasmic reticulum membrane] SLIME rxn
   phosphatidylcholine (1-18:1, 2-16:1) [endoplasmic reticulum membrane] → 0.742074 phosphatidylcholine backbone [endoplasmic reticulum membrane] + 0.254413 C16:1 chain [cytoplasm] + 0.282467 C18:1 chain [cytoplasm]

1590. phosphatidylcholine (1-18:1, 2-16:1) transport, ER membrane-lipid particle
   phosphatidylcholine (1-18:1, 2-16:1) [endoplasmic reticulum membrane] → phosphatidylcholine (1-18:1, 2-16:1) [lipid particle]

1591. phosphatidylcholine (1-18:1, 2-16:1) transport, ER membrane-lipid particle (reversible)
   phosphatidylcholine (1-18:1, 2-16:1) [lipid particle] → phosphatidylcholine (1-18:1, 2-16:1) [endoplasmic reticulum membrane]

1592. phosphatidylcholine (1-18:1, 2-16:1) transport, ER membrane-mitochondrial membrane
   phosphatidylcholine (1-18:1, 2-16:1) [endoplasmic reticulum membrane] → phosphatidylcholine (1-18:1, 2-16:1) [mitochondrial membrane]

1593. phosphatidylcholine (1-18:1, 2-16:1) transport, ER membrane-mitochondrial membrane (reversible)
   phosphatidylcholine (1-18:1, 2-16:1) [mitochondrial membrane] → phosphatidylcholine (1-18:1, 2-16:1) [endoplasmic reticulum membrane]

1594. phosphatidylcholine (1-18:1, 2-16:1) transport, ER membrane-cell envelope
   phosphatidylcholine (1-18:1, 2-16:1) [endoplasmic reticulum membrane] → phosphatidylcholine (1-18:1, 2-16:1) [cell envelope]

1595. phosphatidylcholine (1-18:1, 2-16:1) transport, ER membrane-cell envelope (reversible)
   phosphatidylcholine (1-18:1, 2-16:1) [cell envelope] → phosphatidylcholine (1-18:1, 2-16:1) [endoplasmic reticulum membrane]

1596. cholinephosphotransferase (1-18:1, 2-16:1), ER membrane (No2)
   0.995619 prot_P17898 [cytoplasm] + pmet_r_2531 [endoplasmic reticulum membrane] → H+ [endoplasmic reticulum membrane] + CMP [endoplasmic reticulum membrane] + phosphatidylcholine (1-18:1, 2-16:1) [endoplasmic reticulum membrane]
   Genes: CPT1 [YNL130C]

1597. cholinephosphotransferase (1-16:0, 2-18:1), ER membrane (No1)
   0.00469755 prot_P22140 [cytoplasm] + pmet_r_2532 [endoplasmic reticulum membrane] → H+ [endoplasmic reticulum membrane] + CMP [endoplasmic reticulum membrane] + phosphatidylcholine (1-16:0, 2-18:1) [endoplasmic reticulum membrane]
   Genes: EPT1 [YHR123W]

1598. phosphatidylcholine (1-16:0, 2-18:1) [endoplasmic reticulum membrane] SLIME rxn
   phosphatidylcholine (1-16:0, 2-18:1) [endoplasmic reticulum membrane] → 0.760089 phosphatidylcholine backbone [endoplasmic reticulum membrane] + 0.256429 C16:0 chain [cytoplasm] + 0.282467 C18:1 chain [cytoplasm]

1599. phosphatidylcholine (1-16:0, 2-18:1) transport, ER membrane-lipid particle
   phosphatidylcholine (1-16:0, 2-18:1) [endoplasmic reticulum membrane] → phosphatidylcholine (1-16:0, 2-18:1) [lipid particle]

1600. phosphatidylcholine (1-16:0, 2-18:1) transport, ER membrane-lipid particle (reversible)
   phosphatidylcholine (1-16:0, 2-18:1) [lipid particle] → phosphatidylcholine (1-16:0, 2-18:1) [endoplasmic reticulum membrane]

1601. phosphatidylcholine (1-16:0, 2-18:1) transport, ER membrane-mitochondrial membrane
   phosphatidylcholine (1-16:0, 2-18:1) [endoplasmic reticulum membrane] → phosphatidylcholine (1-16:0, 2-18:1) [mitochondrial membrane]

1602. phosphatidylcholine (1-16:0, 2-18:1) transport, ER membrane-mitochondrial membrane (reversible)
   phosphatidylcholine (1-16:0, 2-18:1) [mitochondrial membrane] → phosphatidylcholine (1-16:0, 2-18:1) [endoplasmic reticulum membrane]

1603. phosphatidylcholine (1-16:0, 2-18:1) transport, ER membrane-cell envelope
   phosphatidylcholine (1-16:0, 2-18:1) [endoplasmic reticulum membrane] → phosphatidylcholine (1-16:0, 2-18:1) [cell envelope]

1604. phosphatidylcholine (1-16:0, 2-18:1) transport, ER membrane-cell envelope (reversible)
   phosphatidylcholine (1-16:0, 2-18:1) [cell envelope] → phosphatidylcholine (1-16:0, 2-18:1) [endoplasmic reticulum membrane]

1605. cholinephosphotransferase (1-16:0, 2-18:1), ER membrane (No2)
   0.995619 prot_P17898 [cytoplasm] + pmet_r_2532 [endoplasmic reticulum membrane] → H+ [endoplasmic reticulum membrane] + CMP [endoplasmic reticulum membrane] + phosphatidylcholine (1-16:0, 2-18:1) [endoplasmic reticulum membrane]
   Genes: CPT1 [YNL130C]

1606. cholinephosphotransferase (1-16:1, 2-18:1), ER membrane (No1)
   0.00469755 prot_P22140 [cytoplasm] + pmet_r_2533 [endoplasmic reticulum membrane] → H+ [endoplasmic reticulum membrane] + CMP [endoplasmic reticulum membrane] + phosphatidylcholine (1-16:1, 2-18:1) [endoplasmic reticulum membrane]
   Genes: EPT1 [YHR123W]

1607. phosphatidylcholine (1-16:1, 2-18:1) [endoplasmic reticulum membrane] SLIME rxn
   phosphatidylcholine (1-16:1, 2-18:1) [endoplasmic reticulum membrane] → 0.758073 phosphatidylcholine backbone [endoplasmic reticulum membrane] + 0.254413 C16:1 chain [cytoplasm] + 0.282467 C18:1 chain [cytoplasm]

1608. phosphatidylcholine (1-16:1, 2-18:1) transport, ER membrane-lipid particle
   phosphatidylcholine (1-16:1, 2-18:1) [endoplasmic reticulum membrane] → phosphatidylcholine (1-16:1, 2-18:1) [lipid particle]

1609. phosphatidylcholine (1-16:1, 2-18:1) transport, ER membrane-lipid particle (reversible)
   phosphatidylcholine (1-16:1, 2-18:1) [lipid particle] → phosphatidylcholine (1-16:1, 2-18:1) [endoplasmic reticulum membrane]

1610. phosphatidylcholine (1-16:1, 2-18:1) transport, ER membrane-mitochondrial membrane
   phosphatidylcholine (1-16:1, 2-18:1) [endoplasmic reticulum membrane] → phosphatidylcholine (1-16:1, 2-18:1) [mitochondrial membrane]

1611. phosphatidylcholine (1-16:1, 2-18:1) transport, ER membrane-mitochondrial membrane (reversible)
   phosphatidylcholine (1-16:1, 2-18:1) [mitochondrial membrane] → phosphatidylcholine (1-16:1, 2-18:1) [endoplasmic reticulum membrane]

1612. phosphatidylcholine (1-16:1, 2-18:1) transport, ER membrane-cell envelope
   phosphatidylcholine (1-16:1, 2-18:1) [endoplasmic reticulum membrane] → phosphatidylcholine (1-16:1, 2-18:1) [cell envelope]

1613. phosphatidylcholine (1-16:1, 2-18:1) transport, ER membrane-cell envelope (reversible)
   phosphatidylcholine (1-16:1, 2-18:1) [cell envelope] → phosphatidylcholine (1-16:1, 2-18:1) [endoplasmic reticulum membrane]

1614. cholinephosphotransferase (1-16:1, 2-18:1), ER membrane (No2)
   0.995619 prot_P17898 [cytoplasm] + pmet_r_2533 [endoplasmic reticulum membrane] → H+ [endoplasmic reticulum membrane] + CMP [endoplasmic reticulum membrane] + phosphatidylcholine (1-16:1, 2-18:1) [endoplasmic reticulum membrane]
   Genes: CPT1 [YNL130C]

1615. cholinephosphotransferase (1-18:0, 2-18:1), ER membrane (No1)
   0.00469755 prot_P22140 [cytoplasm] + pmet_r_2534 [endoplasmic reticulum membrane] → H+ [endoplasmic reticulum membrane] + CMP [endoplasmic reticulum membrane] + phosphatidylcholine (1-18:0, 2-18:1) [endoplasmic reticulum membrane]
   Genes: EPT1 [YHR123W]

1616. phosphatidylcholine (1-18:0, 2-18:1) [endoplasmic reticulum membrane] SLIME rxn
   phosphatidylcholine (1-18:0, 2-18:1) [endoplasmic reticulum membrane] → 0.772143 phosphatidylcholine backbone [endoplasmic reticulum membrane] + 0.284483 C18:0 chain [cytoplasm] + 0.282467 C18:1 chain [cytoplasm]

1617. phosphatidylcholine (1-18:0, 2-18:1) transport, ER membrane-lipid particle
   phosphatidylcholine (1-18:0, 2-18:1) [endoplasmic reticulum membrane] → phosphatidylcholine (1-18:0, 2-18:1) [lipid particle]

1618. phosphatidylcholine (1-18:0, 2-18:1) transport, ER membrane-lipid particle (reversible)
   phosphatidylcholine (1-18:0, 2-18:1) [lipid particle] → phosphatidylcholine (1-18:0, 2-18:1) [endoplasmic reticulum membrane]

1619. phosphatidylcholine (1-18:0, 2-18:1) transport, ER membrane-mitochondrial membrane
   phosphatidylcholine (1-18:0, 2-18:1) [endoplasmic reticulum membrane] → phosphatidylcholine (1-18:0, 2-18:1) [mitochondrial membrane]

1620. phosphatidylcholine (1-18:0, 2-18:1) transport, ER membrane-mitochondrial membrane (reversible)
   phosphatidylcholine (1-18:0, 2-18:1) [mitochondrial membrane] → phosphatidylcholine (1-18:0, 2-18:1) [endoplasmic reticulum membrane]

1621. phosphatidylcholine (1-18:0, 2-18:1) transport, ER membrane-cell envelope
   phosphatidylcholine (1-18:0, 2-18:1) [endoplasmic reticulum membrane] → phosphatidylcholine (1-18:0, 2-18:1) [cell envelope]

1622. phosphatidylcholine (1-18:0, 2-18:1) transport, ER membrane-cell envelope (reversible)
   phosphatidylcholine (1-18:0, 2-18:1) [cell envelope] → phosphatidylcholine (1-18:0, 2-18:1) [endoplasmic reticulum membrane]

1623. cholinephosphotransferase (1-18:0, 2-18:1), ER membrane (No2)
   0.995619 prot_P17898 [cytoplasm] + pmet_r_2534 [endoplasmic reticulum membrane] → H+ [endoplasmic reticulum membrane] + CMP [endoplasmic reticulum membrane] + phosphatidylcholine (1-18:0, 2-18:1) [endoplasmic reticulum membrane]
   Genes: CPT1 [YNL130C]

1624. cholinephosphotransferase (1-18:1, 2-18:1), ER membrane (No1)
   0.00469755 prot_P22140 [cytoplasm] + pmet_r_2535 [endoplasmic reticulum membrane] → H+ [endoplasmic reticulum membrane] + CMP [endoplasmic reticulum membrane] + phosphatidylcholine (1-18:1, 2-18:1) [endoplasmic reticulum membrane]
   Genes: EPT1 [YHR123W]

1625. phosphatidylcholine (1-18:1, 2-18:1) [endoplasmic reticulum membrane] SLIME rxn
   phosphatidylcholine (1-18:1, 2-18:1) [endoplasmic reticulum membrane] → 0.770127 phosphatidylcholine backbone [endoplasmic reticulum membrane] + 0.564934 C18:1 chain [cytoplasm]

1626. phosphatidylcholine (1-18:1, 2-18:1) transport, ER membrane-lipid particle
   phosphatidylcholine (1-18:1, 2-18:1) [endoplasmic reticulum membrane] → phosphatidylcholine (1-18:1, 2-18:1) [lipid particle]

1627. phosphatidylcholine (1-18:1, 2-18:1) transport, ER membrane-lipid particle (reversible)
   phosphatidylcholine (1-18:1, 2-18:1) [lipid particle] → phosphatidylcholine (1-18:1, 2-18:1) [endoplasmic reticulum membrane]

1628. phosphatidylcholine (1-18:1, 2-18:1) transport, ER membrane-mitochondrial membrane
   phosphatidylcholine (1-18:1, 2-18:1) [endoplasmic reticulum membrane] → phosphatidylcholine (1-18:1, 2-18:1) [mitochondrial membrane]

1629. phosphatidylcholine (1-18:1, 2-18:1) transport, ER membrane-mitochondrial membrane (reversible)
   phosphatidylcholine (1-18:1, 2-18:1) [mitochondrial membrane] → phosphatidylcholine (1-18:1, 2-18:1) [endoplasmic reticulum membrane]

1630. phosphatidylcholine (1-18:1, 2-18:1) transport, ER membrane-cell envelope
   phosphatidylcholine (1-18:1, 2-18:1) [endoplasmic reticulum membrane] → phosphatidylcholine (1-18:1, 2-18:1) [cell envelope]

1631. phosphatidylcholine (1-18:1, 2-18:1) transport, ER membrane-cell envelope (reversible)
   phosphatidylcholine (1-18:1, 2-18:1) [cell envelope] → phosphatidylcholine (1-18:1, 2-18:1) [endoplasmic reticulum membrane]

1632. cholinephosphotransferase (1-18:1, 2-18:1), ER membrane (No2)
   0.995619 prot_P17898 [cytoplasm] + pmet_r_2535 [endoplasmic reticulum membrane] → H+ [endoplasmic reticulum membrane] + CMP [endoplasmic reticulum membrane] + phosphatidylcholine (1-18:1, 2-18:1) [endoplasmic reticulum membrane]
   Genes: CPT1 [YNL130C]

1633. phosphatidylinositol 4-kinase (1-16:0, 2-16:1), cell envelope (No1)
   pmet_r_2820 [cell envelope] + 0.000100281 prot_P42951 [cytoplasm] → H+ [cell envelope] + ADP [cell envelope] + 1-phosphatidyl-1D-myo-inositol 4-phosphate (1-16:0, 2-16:1) [cell envelope]
   Genes: LSB6 [YJL100W]

1634. 1-phosphatidyl-1D-myo-inositol 4-phosphate (1-16:0, 2-16:1) transport, cell envelope-cytoplasm
   1-phosphatidyl-1D-myo-inositol 4-phosphate (1-16:0, 2-16:1) [cell envelope] → 1-phosphatidyl-1D-myo-inositol 4-phosphate (1-16:0, 2-16:1) [cytoplasm]

1635. 1-phosphatidyl-1D-myo-inositol 4-phosphate (1-16:0, 2-16:1) transport, cell envelope-cytoplasm (reversible)
   1-phosphatidyl-1D-myo-inositol 4-phosphate (1-16:0, 2-16:1) [cytoplasm] → 1-phosphatidyl-1D-myo-inositol 4-phosphate (1-16:0, 2-16:1) [cell envelope]

1636. 1-phosphatidyl-1D-myo-inositol 4-phosphate (1-16:0, 2-16:1) transport, cell envelope-ER membrane
   1-phosphatidyl-1D-myo-inositol 4-phosphate (1-16:0, 2-16:1) [cell envelope] → 1-phosphatidyl-1D-myo-inositol 4-phosphate (1-16:0, 2-16:1) [endoplasmic reticulum membrane]

1637. 1-phosphatidyl-1D-myo-inositol 4-phosphate (1-16:0, 2-16:1) transport, cell envelope-ER membrane (reversible)
   1-phosphatidyl-1D-myo-inositol 4-phosphate (1-16:0, 2-16:1) [endoplasmic reticulum membrane] → 1-phosphatidyl-1D-myo-inositol 4-phosphate (1-16:0, 2-16:1) [cell envelope]

1638. phosphatidylinositol 4-kinase (1-16:0, 2-16:1), cell envelope (No2)
   pmet_r_2820 [cell envelope] + 0.000100281 prot_P37297 [cytoplasm] → H+ [cell envelope] + ADP [cell envelope] + 1-phosphatidyl-1D-myo-inositol 4-phosphate (1-16:0, 2-16:1) [cell envelope]
   Genes: STT4 [YLR305C]

1639. phosphatidylinositol 4-kinase (1-16:1, 2-16:1), cell envelope (No1)
   0.000100281 prot_P42951 [cytoplasm] + pmet_r_2821 [cell envelope] → H+ [cell envelope] + ADP [cell envelope] + 1-phosphatidyl-1D-myo-inositol 4-phosphate (1-16:1, 2-16:1) [cell envelope]
   Genes: LSB6 [YJL100W]

1640. 1-phosphatidyl-1D-myo-inositol 4-phosphate (1-16:1, 2-16:1) transport, cell envelope-cytoplasm
   1-phosphatidyl-1D-myo-inositol 4-phosphate (1-16:1, 2-16:1) [cell envelope] → 1-phosphatidyl-1D-myo-inositol 4-phosphate (1-16:1, 2-16:1) [cytoplasm]

1641. 1-phosphatidyl-1D-myo-inositol 4-phosphate (1-16:1, 2-16:1) transport, cell envelope-cytoplasm (reversible)
   1-phosphatidyl-1D-myo-inositol 4-phosphate (1-16:1, 2-16:1) [cytoplasm] → 1-phosphatidyl-1D-myo-inositol 4-phosphate (1-16:1, 2-16:1) [cell envelope]

1642. 1-phosphatidyl-1D-myo-inositol 4-phosphate (1-16:1, 2-16:1) transport, cell envelope-ER membrane
   1-phosphatidyl-1D-myo-inositol 4-phosphate (1-16:1, 2-16:1) [cell envelope] → 1-phosphatidyl-1D-myo-inositol 4-phosphate (1-16:1, 2-16:1) [endoplasmic reticulum membrane]

1643. 1-phosphatidyl-1D-myo-inositol 4-phosphate (1-16:1, 2-16:1) transport, cell envelope-ER membrane (reversible)
   1-phosphatidyl-1D-myo-inositol 4-phosphate (1-16:1, 2-16:1) [endoplasmic reticulum membrane] → 1-phosphatidyl-1D-myo-inositol 4-phosphate (1-16:1, 2-16:1) [cell envelope]

1644. phosphatidylinositol 4-kinase (1-16:1, 2-16:1), cell envelope (No2)
   0.000100281 prot_P37297 [cytoplasm] + pmet_r_2821 [cell envelope] → H+ [cell envelope] + ADP [cell envelope] + 1-phosphatidyl-1D-myo-inositol 4-phosphate (1-16:1, 2-16:1) [cell envelope]
   Genes: STT4 [YLR305C]

1645. phosphatidylinositol 4-kinase (1-18:0, 2-16:1), cell envelope (No1)
   0.000100281 prot_P42951 [cytoplasm] + pmet_r_2822 [cell envelope] → H+ [cell envelope] + ADP [cell envelope] + 1-phosphatidyl-1D-myo-inositol 4-phosphate (1-18:0, 2-16:1) [cell envelope]
   Genes: LSB6 [YJL100W]

1646. 1-phosphatidyl-1D-myo-inositol 4-phosphate (1-18:0, 2-16:1) transport, cell envelope-cytoplasm
   1-phosphatidyl-1D-myo-inositol 4-phosphate (1-18:0, 2-16:1) [cell envelope] → 1-phosphatidyl-1D-myo-inositol 4-phosphate (1-18:0, 2-16:1) [cytoplasm]

1647. 1-phosphatidyl-1D-myo-inositol 4-phosphate (1-18:0, 2-16:1) transport, cell envelope-cytoplasm (reversible)
   1-phosphatidyl-1D-myo-inositol 4-phosphate (1-18:0, 2-16:1) [cytoplasm] → 1-phosphatidyl-1D-myo-inositol 4-phosphate (1-18:0, 2-16:1) [cell envelope]

1648. 1-phosphatidyl-1D-myo-inositol 4-phosphate (1-18:0, 2-16:1) transport, cell envelope-ER membrane
   1-phosphatidyl-1D-myo-inositol 4-phosphate (1-18:0, 2-16:1) [cell envelope] → 1-phosphatidyl-1D-myo-inositol 4-phosphate (1-18:0, 2-16:1) [endoplasmic reticulum membrane]

1649. 1-phosphatidyl-1D-myo-inositol 4-phosphate (1-18:0, 2-16:1) transport, cell envelope-ER membrane (reversible)
   1-phosphatidyl-1D-myo-inositol 4-phosphate (1-18:0, 2-16:1) [endoplasmic reticulum membrane] → 1-phosphatidyl-1D-myo-inositol 4-phosphate (1-18:0, 2-16:1) [cell envelope]

1650. phosphatidylinositol 4-kinase (1-18:0, 2-16:1), cell envelope (No2)
   0.000100281 prot_P37297 [cytoplasm] + pmet_r_2822 [cell envelope] → H+ [cell envelope] + ADP [cell envelope] + 1-phosphatidyl-1D-myo-inositol 4-phosphate (1-18:0, 2-16:1) [cell envelope]
   Genes: STT4 [YLR305C]

1651. phosphatidylinositol 4-kinase (1-18:1, 2-16:1), cell envelope (No1)
   0.000100281 prot_P42951 [cytoplasm] + pmet_r_2823 [cell envelope] → H+ [cell envelope] + ADP [cell envelope] + 1-phosphatidyl-1D-myo-inositol 4-phosphate (1-18:1, 2-16:1) [cell envelope]
   Genes: LSB6 [YJL100W]

1652. 1-phosphatidyl-1D-myo-inositol 4-phosphate (1-18:1, 2-16:1) transport, cell envelope-cytoplasm
   1-phosphatidyl-1D-myo-inositol 4-phosphate (1-18:1, 2-16:1) [cell envelope] → 1-phosphatidyl-1D-myo-inositol 4-phosphate (1-18:1, 2-16:1) [cytoplasm]

1653. 1-phosphatidyl-1D-myo-inositol 4-phosphate (1-18:1, 2-16:1) transport, cell envelope-cytoplasm (reversible)
   1-phosphatidyl-1D-myo-inositol 4-phosphate (1-18:1, 2-16:1) [cytoplasm] → 1-phosphatidyl-1D-myo-inositol 4-phosphate (1-18:1, 2-16:1) [cell envelope]

1654. 1-phosphatidyl-1D-myo-inositol 4-phosphate (1-18:1, 2-16:1) transport, cell envelope-ER membrane
   1-phosphatidyl-1D-myo-inositol 4-phosphate (1-18:1, 2-16:1) [cell envelope] → 1-phosphatidyl-1D-myo-inositol 4-phosphate (1-18:1, 2-16:1) [endoplasmic reticulum membrane]

1655. 1-phosphatidyl-1D-myo-inositol 4-phosphate (1-18:1, 2-16:1) transport, cell envelope-ER membrane (reversible)
   1-phosphatidyl-1D-myo-inositol 4-phosphate (1-18:1, 2-16:1) [endoplasmic reticulum membrane] → 1-phosphatidyl-1D-myo-inositol 4-phosphate (1-18:1, 2-16:1) [cell envelope]

1656. phosphatidylinositol 4-kinase (1-18:1, 2-16:1), cell envelope (No2)
   0.000100281 prot_P37297 [cytoplasm] + pmet_r_2823 [cell envelope] → H+ [cell envelope] + ADP [cell envelope] + 1-phosphatidyl-1D-myo-inositol 4-phosphate (1-18:1, 2-16:1) [cell envelope]
   Genes: STT4 [YLR305C]

1657. phosphatidylinositol 4-kinase (1-16:0, 2-18:1), cell envelope (No1)
   0.000100281 prot_P42951 [cytoplasm] + pmet_r_2824 [cell envelope] → H+ [cell envelope] + ADP [cell envelope] + 1-phosphatidyl-1D-myo-inositol 4-phosphate (1-16:0, 2-18:1) [cell envelope]
   Genes: LSB6 [YJL100W]

1658. 1-phosphatidyl-1D-myo-inositol 4-phosphate (1-16:0, 2-18:1) transport, cell envelope-cytoplasm
   1-phosphatidyl-1D-myo-inositol 4-phosphate (1-16:0, 2-18:1) [cell envelope] → 1-phosphatidyl-1D-myo-inositol 4-phosphate (1-16:0, 2-18:1) [cytoplasm]

1659. 1-phosphatidyl-1D-myo-inositol 4-phosphate (1-16:0, 2-18:1) transport, cell envelope-cytoplasm (reversible)
   1-phosphatidyl-1D-myo-inositol 4-phosphate (1-16:0, 2-18:1) [cytoplasm] → 1-phosphatidyl-1D-myo-inositol 4-phosphate (1-16:0, 2-18:1) [cell envelope]

1660. 1-phosphatidyl-1D-myo-inositol 4-phosphate (1-16:0, 2-18:1) transport, cell envelope-ER membrane
   1-phosphatidyl-1D-myo-inositol 4-phosphate (1-16:0, 2-18:1) [cell envelope] → 1-phosphatidyl-1D-myo-inositol 4-phosphate (1-16:0, 2-18:1) [endoplasmic reticulum membrane]

1661. 1-phosphatidyl-1D-myo-inositol 4-phosphate (1-16:0, 2-18:1) transport, cell envelope-ER membrane (reversible)
   1-phosphatidyl-1D-myo-inositol 4-phosphate (1-16:0, 2-18:1) [endoplasmic reticulum membrane] → 1-phosphatidyl-1D-myo-inositol 4-phosphate (1-16:0, 2-18:1) [cell envelope]

1662. phosphatidylinositol 4-kinase (1-16:0, 2-18:1), cell envelope (No2)
   0.000100281 prot_P37297 [cytoplasm] + pmet_r_2824 [cell envelope] → H+ [cell envelope] + ADP [cell envelope] + 1-phosphatidyl-1D-myo-inositol 4-phosphate (1-16:0, 2-18:1) [cell envelope]
   Genes: STT4 [YLR305C]

1663. phosphatidylinositol 4-kinase (1-16:1, 2-18:1), cell envelope (No1)
   0.000100281 prot_P42951 [cytoplasm] + pmet_r_2825 [cell envelope] → H+ [cell envelope] + ADP [cell envelope] + 1-phosphatidyl-1D-myo-inositol 4-phosphate (1-16:1, 2-18:1) [cell envelope]
   Genes: LSB6 [YJL100W]

1664. 1-phosphatidyl-1D-myo-inositol 4-phosphate (1-16:1, 2-18:1) transport, cell envelope-cytoplasm
   1-phosphatidyl-1D-myo-inositol 4-phosphate (1-16:1, 2-18:1) [cell envelope] → 1-phosphatidyl-1D-myo-inositol 4-phosphate (1-16:1, 2-18:1) [cytoplasm]

1665. 1-phosphatidyl-1D-myo-inositol 4-phosphate (1-16:1, 2-18:1) transport, cell envelope-cytoplasm (reversible)
   1-phosphatidyl-1D-myo-inositol 4-phosphate (1-16:1, 2-18:1) [cytoplasm] → 1-phosphatidyl-1D-myo-inositol 4-phosphate (1-16:1, 2-18:1) [cell envelope]

1666. 1-phosphatidyl-1D-myo-inositol 4-phosphate (1-16:1, 2-18:1) transport, cell envelope-ER membrane
   1-phosphatidyl-1D-myo-inositol 4-phosphate (1-16:1, 2-18:1) [cell envelope] → 1-phosphatidyl-1D-myo-inositol 4-phosphate (1-16:1, 2-18:1) [endoplasmic reticulum membrane]

1667. 1-phosphatidyl-1D-myo-inositol 4-phosphate (1-16:1, 2-18:1) transport, cell envelope-ER membrane (reversible)
   1-phosphatidyl-1D-myo-inositol 4-phosphate (1-16:1, 2-18:1) [endoplasmic reticulum membrane] → 1-phosphatidyl-1D-myo-inositol 4-phosphate (1-16:1, 2-18:1) [cell envelope]

1668. phosphatidylinositol 4-kinase (1-16:1, 2-18:1), cell envelope (No2)
   0.000100281 prot_P37297 [cytoplasm] + pmet_r_2825 [cell envelope] → H+ [cell envelope] + ADP [cell envelope] + 1-phosphatidyl-1D-myo-inositol 4-phosphate (1-16:1, 2-18:1) [cell envelope]
   Genes: STT4 [YLR305C]

1669. phosphatidylinositol 4-kinase (1-18:0, 2-18:1), cell envelope (No1)
   0.000100281 prot_P42951 [cytoplasm] + pmet_r_2826 [cell envelope] → H+ [cell envelope] + ADP [cell envelope] + 1-phosphatidyl-1D-myo-inositol 4-phosphate (1-18:0, 2-18:1) [cell envelope]
   Genes: LSB6 [YJL100W]

1670. 1-phosphatidyl-1D-myo-inositol 4-phosphate (1-18:0, 2-18:1) transport, cell envelope-cytoplasm
   1-phosphatidyl-1D-myo-inositol 4-phosphate (1-18:0, 2-18:1) [cell envelope] → 1-phosphatidyl-1D-myo-inositol 4-phosphate (1-18:0, 2-18:1) [cytoplasm]

1671. 1-phosphatidyl-1D-myo-inositol 4-phosphate (1-18:0, 2-18:1) transport, cell envelope-cytoplasm (reversible)
   1-phosphatidyl-1D-myo-inositol 4-phosphate (1-18:0, 2-18:1) [cytoplasm] → 1-phosphatidyl-1D-myo-inositol 4-phosphate (1-18:0, 2-18:1) [cell envelope]

1672. 1-phosphatidyl-1D-myo-inositol 4-phosphate (1-18:0, 2-18:1) transport, cell envelope-ER membrane
   1-phosphatidyl-1D-myo-inositol 4-phosphate (1-18:0, 2-18:1) [cell envelope] → 1-phosphatidyl-1D-myo-inositol 4-phosphate (1-18:0, 2-18:1) [endoplasmic reticulum membrane]

1673. 1-phosphatidyl-1D-myo-inositol 4-phosphate (1-18:0, 2-18:1) transport, cell envelope-ER membrane (reversible)
   1-phosphatidyl-1D-myo-inositol 4-phosphate (1-18:0, 2-18:1) [endoplasmic reticulum membrane] → 1-phosphatidyl-1D-myo-inositol 4-phosphate (1-18:0, 2-18:1) [cell envelope]

1674. phosphatidylinositol 4-kinase (1-18:0, 2-18:1), cell envelope (No2)
   0.000100281 prot_P37297 [cytoplasm] + pmet_r_2826 [cell envelope] → H+ [cell envelope] + ADP [cell envelope] + 1-phosphatidyl-1D-myo-inositol 4-phosphate (1-18:0, 2-18:1) [cell envelope]
   Genes: STT4 [YLR305C]

1675. phosphatidylinositol 4-kinase (1-18:1, 2-18:1), cell envelope (No1)
   0.000100281 prot_P42951 [cytoplasm] + pmet_r_2827 [cell envelope] → H+ [cell envelope] + ADP [cell envelope] + 1-phosphatidyl-1D-myo-inositol 4-phosphate (1-18:1, 2-18:1) [cell envelope]
   Genes: LSB6 [YJL100W]

1676. 1-phosphatidyl-1D-myo-inositol 4-phosphate (1-18:1, 2-18:1) transport, cell envelope-cytoplasm
   1-phosphatidyl-1D-myo-inositol 4-phosphate (1-18:1, 2-18:1) [cell envelope] → 1-phosphatidyl-1D-myo-inositol 4-phosphate (1-18:1, 2-18:1) [cytoplasm]

1677. 1-phosphatidyl-1D-myo-inositol 4-phosphate (1-18:1, 2-18:1) transport, cell envelope-cytoplasm (reversible)
   1-phosphatidyl-1D-myo-inositol 4-phosphate (1-18:1, 2-18:1) [cytoplasm] → 1-phosphatidyl-1D-myo-inositol 4-phosphate (1-18:1, 2-18:1) [cell envelope]

1678. 1-phosphatidyl-1D-myo-inositol 4-phosphate (1-18:1, 2-18:1) transport, cell envelope-ER membrane
   1-phosphatidyl-1D-myo-inositol 4-phosphate (1-18:1, 2-18:1) [cell envelope] → 1-phosphatidyl-1D-myo-inositol 4-phosphate (1-18:1, 2-18:1) [endoplasmic reticulum membrane]

1679. 1-phosphatidyl-1D-myo-inositol 4-phosphate (1-18:1, 2-18:1) transport, cell envelope-ER membrane (reversible)
   1-phosphatidyl-1D-myo-inositol 4-phosphate (1-18:1, 2-18:1) [endoplasmic reticulum membrane] → 1-phosphatidyl-1D-myo-inositol 4-phosphate (1-18:1, 2-18:1) [cell envelope]

1680. phosphatidylinositol 4-kinase (1-18:1, 2-18:1), cell envelope (No2)
   0.000100281 prot_P37297 [cytoplasm] + pmet_r_2827 [cell envelope] → H+ [cell envelope] + ADP [cell envelope] + 1-phosphatidyl-1D-myo-inositol 4-phosphate (1-18:1, 2-18:1) [cell envelope]
   Genes: STT4 [YLR305C]

1681. PE phospholipase B (1-16:0, 2-16:1), cell envelope (No1)
   pmet_r_3046 [cell envelope] + 2.61684e-07 prot_Q03674 [cytoplasm] → H+ [cell envelope] + palmitoleate [cell envelope] + 1-acylglycerophosphoethanolamine (16:0) [cell envelope]
   Genes: PLB2 [YMR006C]

1682. palmitoleate transport, cell envelope-cytoplasm
   palmitoleate [cell envelope] → palmitoleate [cytoplasm]

1683. fatty acid transport
   palmitoleate [cytoplasm] → palmitoleate [peroxisome]

1684. fatty acid transport (reversible)
   palmitoleate [peroxisome] → palmitoleate [cytoplasm]

1685. palmitoleate transport, cytoplasm-ER membrane
   palmitoleate [cytoplasm] → palmitoleate [endoplasmic reticulum membrane]

1686. palmitoleate transport, cytoplasm-ER membrane (reversible)
   palmitoleate [endoplasmic reticulum membrane] → palmitoleate [cytoplasm]

1687. hexadecenoate (n-C16:1) transport, cytoplasm-lipid particle
   palmitoleate [cytoplasm] → palmitoleate [lipid particle]

1688. hexadecenoate (n-C16:1) transport, cytoplasm-lipid particle (reversible)
   palmitoleate [lipid particle] → palmitoleate [cytoplasm]

1689. hexadecenoate (n-C16:1) transport (reversible)
   palmitoleate [cytoplasm] → palmitoleate [extracellular]

1690. hexadecenoate (n-C16:1) transport
   palmitoleate [extracellular] → palmitoleate [cytoplasm]

1691. palmitoleate transport, cell envelope-cytoplasm (reversible)
   palmitoleate [cytoplasm] → palmitoleate [cell envelope]

1692. PE phospholipase B (1-16:0, 2-16:1), cell envelope (No2)
   2.61684e-07 prot_P39105 [cytoplasm] + pmet_r_3046 [cell envelope] → H+ [cell envelope] + palmitoleate [cell envelope] + 1-acylglycerophosphoethanolamine (16:0) [cell envelope]
   Genes: PLB1 [YMR008C]

1693. PE phospholipase B (1-16:1, 2-16:1), cell envelope (No1)
   2.61684e-07 prot_Q03674 [cytoplasm] + pmet_r_3047 [cell envelope] → H+ [cell envelope] + palmitoleate [cell envelope] + 1-acylglycerophosphoethanolamine (16:1) [cell envelope]
   Genes: PLB2 [YMR006C]

1694. PE phospholipase B (1-16:1, 2-16:1), cell envelope (No2)
   2.61684e-07 prot_P39105 [cytoplasm] + pmet_r_3047 [cell envelope] → H+ [cell envelope] + palmitoleate [cell envelope] + 1-acylglycerophosphoethanolamine (16:1) [cell envelope]
   Genes: PLB1 [YMR008C]

1695. PE phospholipase B (1-18:0, 2-16:1), cell envelope (No1)
   2.61684e-07 prot_Q03674 [cytoplasm] + pmet_r_3048 [cell envelope] → H+ [cell envelope] + palmitoleate [cell envelope] + 1-acylglycerophosphoethanolamine (18:0) [cell envelope]
   Genes: PLB2 [YMR006C]

1696. PE phospholipase B (1-18:0, 2-16:1), cell envelope (No2)
   2.61684e-07 prot_P39105 [cytoplasm] + pmet_r_3048 [cell envelope] → H+ [cell envelope] + palmitoleate [cell envelope] + 1-acylglycerophosphoethanolamine (18:0) [cell envelope]
   Genes: PLB1 [YMR008C]

1697. PE phospholipase B (1-18:1, 2-16:1), cell envelope (No1)
   2.61684e-07 prot_Q03674 [cytoplasm] + pmet_r_3049 [cell envelope] → H+ [cell envelope] + palmitoleate [cell envelope] + 1-acylglycerophosphoethanolamine (18:1) [cell envelope]
   Genes: PLB2 [YMR006C]

1698. PE phospholipase B (1-18:1, 2-16:1), cell envelope (No2)
   2.61684e-07 prot_P39105 [cytoplasm] + pmet_r_3049 [cell envelope] → H+ [cell envelope] + palmitoleate [cell envelope] + 1-acylglycerophosphoethanolamine (18:1) [cell envelope]
   Genes: PLB1 [YMR008C]

1699. PE phospholipase B (1-16:0, 2-18:1), cell envelope (No1)
   2.61684e-07 prot_Q03674 [cytoplasm] + pmet_r_3050 [cell envelope] → H+ [cell envelope] + oleate [cell envelope] + 1-acylglycerophosphoethanolamine (16:0) [cell envelope]
   Genes: PLB2 [YMR006C]

Subsystem: Transport